1110546.19 (emmamglass/ProbioticsAndWomensHealth): Glycolysis / Gluconeogenesis
Organism: Veillonella tobetsuensis
20 reactions and 26 genes.
The model file names no subsystems; reactions are grouped by the subsystem or pathway that their identifiers have in BiGG, VMH, KEGG or MetaCyc, so a group may be only a fragment of its pathway.
Identifiers like salx:SALLE_v1c03860 are KEGG genes, often of other species, which seem to stand in for this genome's matching genes.

1. Phosphoglucomutase, EC 5.4.2.2, 5.4.2.5
   Glucose-1-phosphate <=> D-glucose-6-phosphate  (cytosol)
   Genes: salx:SALLE_v1c03860 or vat:B7L28_07890

2. Glucose-6-Phosphate Isomerase, EC 5.1.3.15, 5.3.1.9
   D-glucose-6-phosphate <=> beta-D-Glucose 6-phosphate  (cytosol)
   Genes: vat:B7L28_03165

3. Glucose-6-Phosphate Isomerase, EC 5.3.1.9
   beta-D-Glucose 6-phosphate <=> D-fructose-6-phosphate  (cytosol)
   Genes: vat:B7L28_03165

4. 3-PGK, EC 2.7.2.3
   ATP + 3-Phosphoglycerate <=> 1,3-Bisphospho-D-glycerate + ADP  (cytosol)
   Genes: dsd:GD606_04755 or vat:B7L28_05375

5. 3-phosphoglyceraldehyde dehydrogenase, EC 1.2.1.12, 1.2.1.59
   NAD + Phosphate + Glyceraldehyde3-phosphate <=> NADH + H+ + 1,3-Bisphospho-D-glycerate  (cytosol)
   Genes: vat:B7L28_05380

6. RXN-6182, EC 5.3.1.9
   6-O-phosphonato-alpha-D-glucopyranose <=> 6-O-phosphonato-beta-D-fructofuranose  (cytosol)
   Genes: vat:B7L28_03165

7. 6-phosphofructokinase, EC 2.7.1.11
   ATP + 6-O-phosphonato-beta-D-fructofuranose <=> 1,6-di-O-phosphonato-beta-D-fructofuranose + ADP + H+  (cytosol)
   Genes: vat:B7L28_05290

8. 1,6-Diphosphofructose aldolase, EC 4.1.2.13
   1,6-di-O-phosphonato-beta-D-fructofuranose <=> Glycerone-phosphate + Glyceraldehyde3-phosphate  (cytosol)
   Genes: vrm:44547418_01220

9. Triosephosphate Isomerase, EC 5.3.1.1
   Glyceraldehyde3-phosphate <=> Glycerone-phosphate  (cytosol)
   Genes: vat:B7L28_05370

10. D-fructose 1,6-diphosphatase, EC 3.1.3.11
   H2O + 1,6-di-O-phosphonato-beta-D-fructofuranose <=> Phosphate + 6-O-phosphonato-beta-D-fructofuranose  (cytosol)
   Genes: vrm:44547418_00538

11. 2-Phospho-D-glycerate 2,3-phosphomutase, EC 5.4.2.1, 5.4.2.11, 5.4.2.12
   3-Phosphoglycerate <=> 2-Phospho-D-glycerate  (cytosol)
   Genes: vat:B7L28_05365

12. 14-3-2-protein, EC 4.2.1.11
   2-Phospho-D-glycerate <=> H2O + Phosphoenolpyruvate  (cytosol)
   Genes: vat:B7L28_05360

13. ATP:pyruvate 2-O-phosphotransferase, EC 2.7.1.40
   ADP + Phosphoenolpyruvate + H+ <=> ATP + Pyruvate  (cytosol)
   Genes: vat:B7L28_07105

14. pyruvate dehydrogenase E1 component alpha subunit, EC 1.2.4.1, 2.2.1.6, 4.1.1.1
   Pyruvate + TPP + H+ => CO2 + 2-Hydroxyethyl-ThPP  (cytosol)
   Genes: vpr:Vpar_1439 or vat:B7L28_06625 or vpr:Vpar_1438 or vat:B7L28_06630

15. pyruvate synthase, EC 1.2.7.-, 1.2.7.1
   CoA + Pyruvate + 2 Oxidizedferredoxin <=> CO2 + Acetyl-CoA + H+ + 2 Reducedferredoxin  (cytosol)
   Genes: vat:B7L28_07425 or vat:B7L28_07430 or vat:B7L28_07045 or vdn:NCTC11831_01501

16. (S)-Lactate:NAD+ oxidoreductase, EC 1.1.1.27
   NAD + L-Lactate <=> NADH + Pyruvate + H+  (cytosol)
   Genes: vat:B7L28_02575

17. ATP:oxaloacetate carboxy-lyase (transphosphorylating), EC 4.1.1.49
   ATP + Oxaloacetate <=> ADP + CO2 + Phosphoenolpyruvate  (cytosol)
   Genes: vdn:NCTC11831_00194

18. ALCOHOL-DEHYDROG-RXN, EC 1.1.1.1, 1.1.1.71
   Ethanol + NAD <=> NADH + H+ + Acetaldehyde  (cytosol)
   Genes: toc:Toce_0214

19. Aldehyde Dehydrogenase, Putative (Aldh), EC 1.2.1.3, 1.2.1.5
   Acetaldehyde + H2O + NAD <=> Acetate + NADH + 2 H+  (cytosol)
   Genes: vat:B7L28_07005

20. Enzyme N6-(Dihydrolipoyl)Lysine:Nad+ Oxidoreductase; Dihydrolipoyl Dehydrogenase, EC 1.8.1.4
   Dihydrolipoamide-E + NAD <=> Enzyme N6-(lipoyl)lysine + NADH + H+  (cytosol)
   Genes: tpe:Tpen_1824